One subsystem of Path2Models BMID000000141259, a genome-scale metabolic model of Alicycliphilus denitrificans (strain DSM 14773 / CIP 107495 / K601): 23 reactions and 38 genes.
The model assigns no subsystems; reactions are grouped by the KEGG pathway of their KEGG reaction, so a group may be only a fragment of its pathway. Arrows are two-way because the pipeline did not curate directions.

1. D-fructose-1,6-bisphosphate D-glyceraldehyde-3-phosphate-lyase (glycerone-phosphate-forming), EC 4.1.2.13
   D-fructofuranose 1,6-bisphosphate(4-) ⇌ D-glyceraldehyde 3-phosphate + glycerone phosphate  (intracellular)
   Genes: Alide2_4499 or MetaCyc_GHU6_4561_MONOMER

2. 2-dehydro-3-deoxy-D-gluconate-6-phosphate D-glyceraldehyde-3-phosphate-lyase, EC 4.1.2.-, 4.1.2.14
   pyruvate + D-glyceraldehyde 3-phosphate ⇌ 2-dehydro-3-deoxy-6-phosphonato-D-gluconate(3-)  (intracellular)
   Genes: Alide2_3009 or MetaCyc_GHU6_3043_MONOMER

3. 6-Phospho-D-gluconate hydro-lyase(2-dehydro-3-deoxy-6-phospho-D-gluconate-forming), EC 4.2.1.12
   H2O + 2-dehydro-3-deoxy-6-phosphonato-D-gluconate(3-) ⇌ 6-phosphonatooxy-D-gluconate  (intracellular)
   Genes: Alide2_3010 or MetaCyc_GHU6_3044_MONOMER

4. ATP:D-Gluconate 6-phosphotransferase, EC 2.7.1.12
   H(+) + 6-phosphonatooxy-D-gluconate + ADP ⇌ ATP + D-gluconate  (intracellular)
   Genes: Alide2_3014 or MetaCyc_GHU6_3048_MONOMER

5. D-Glucono-1,5-lactone lactonohydrolase, EC 3.1.1.17
   H2O + D-glucono-1,5-lactone ⇌ H(+) + D-gluconate  (intracellular)
   Genes: Alide2_0298

6. D-gluconate:NADP+ 2-oxidoreductase, EC 1.1.1.215
   H(+) + 2-dehydro-D-gluconate + NADPH ⇌ D-gluconate + NADP(+)  (intracellular)
   Genes: Alide2_3272

7. D-Gluconate:(acceptor) 2-oxidoreductase, EC 1.1.99.3
   H(+) + D-gluconate + FAD ⇌ H(+) + FADH2 + 2-dehydro-D-gluconate  (intracellular)
   Genes: Alide2_3272

8. D-glucose-6-phosphate:NADP+ 1-oxidoreductase, EC 1.1.1.49
   H(+) + 6-O-phosphono-D-glucono-1,5-lactone + NADPH ⇌ NADP(+) + beta-D-glucose 6-phosphate(2-)  (intracellular)

9. alpha-D-Glucose 6-phosphate ketol-isomerase, EC 5.1.3.15, 5.3.1.9
   alpha-D-glucose 6-phosphate(2-) ⇌ beta-D-glucose 6-phosphate(2-)  (intracellular)
   Genes: Alide2_0773

10. 6-phospho-D-gluconate:NADP+ 2-oxidoreductase (decarboxylating), EC 1.1.1.-, 1.1.1.44
   CO(2) + D-ribulose 5-phosphate(2-) + NADPH ⇌ 6-phosphonatooxy-D-gluconate + NADP(+)  (intracellular)
   Genes: MetaCyc_GHU6_4341_MONOMER

11. 6-Phospho-D-glucono-1,5-lactone lactonohydrolase, EC 3.1.1.31
   H2O + 6-O-phosphono-D-glucono-1,5-lactone ⇌ H(+) + 6-phosphonatooxy-D-gluconate  (intracellular)
   Genes: MetaCyc_GHU6_980_MONOMER

12. Sedoheptulose-7-phosphate:D-glyceraldehyde-3-phosphate glycolaldehyde transferase, EC 2.2.1.1
   sedoheptulose 7-phosphate(2-) + D-glyceraldehyde 3-phosphate ⇌ D-xylulose 5-phosphate(2-) + D-ribose 5-phosphate  (intracellular)
   Genes: Alide2_2562 or Alide2_2563 or Alide2_2569 or Alide2_4510 or MetaCyc_GHU6_2594_MONOMER or MetaCyc_GHU6_4572_MONOMER

13. ATP:D-ribose-5-phosphate diphosphotransferase, EC 2.7.6.1
   H(+) + AMP + 5-phosphoribosyl diphosphate ⇌ ATP + D-ribose 5-phosphate  (intracellular)
   Genes: Alide2_0945 or Alide2_2725 or Alide2_3373 or MetaCyc_GHU6_951_MONOMER or MetaCyc_GHU6_2757_MONOMER or MetaCyc_GHU6_3413_MONOMER

14. D-ribose-5-phosphate aldose-ketose-isomerase, EC 5.3.1.20, 5.3.1.6
   D-ribulose 5-phosphate(2-) ⇌ D-ribose 5-phosphate  (intracellular)
   Genes: Alide2_2409 or MetaCyc_GHU6_2440_MONOMER

15. D-Ribulose-5-phosphate 3-epimerase, EC 5.1.3.1
   D-xylulose 5-phosphate(2-) ⇌ D-ribulose 5-phosphate(2-)  (intracellular)
   Genes: Alide2_4400 or MetaCyc_GHU6_4457_MONOMER

16. D-Fructose 6-phosphate:D-glyceraldehyde-3-phosphate glycolaldehyde transferase, EC 2.2.1.1
   D-xylulose 5-phosphate(2-) + D-erythrose 4-phosphate(2-) ⇌ D-glyceraldehyde 3-phosphate + beta-D-fructofuranose 6-phosphate(2-)  (intracellular)
   Genes: Alide2_2562 or Alide2_2563 or Alide2_2569 or Alide2_4510 or MetaCyc_GHU6_2594_MONOMER or MetaCyc_GHU6_4572_MONOMER

17. sedoheptulose-7-phosphate:D-glyceraldehyde-3-phosphate glyceronetransferase, EC 2.2.1.2
   D-erythrose 4-phosphate(2-) + beta-D-fructofuranose 6-phosphate(2-) ⇌ sedoheptulose 7-phosphate(2-) + D-glyceraldehyde 3-phosphate  (intracellular)
   Genes: Alide2_0772 or MetaCyc_GHU6_777_MONOMER

18. D-Xylulose 5-phosphate D-glyceraldehyde-3-phosphate-lyase (adding phosphate; acetyl-phosphate-forming), EC 4.1.2.22, 4.1.2.9
   H2O + acetyl phosphate(2-) + D-glyceraldehyde 3-phosphate ⇌ D-xylulose 5-phosphate(2-) + phosphate  (intracellular)
   Genes: MetaCyc_GHU6_2748_MONOMER

19. ATP:D-fructose-6-phosphate 1-phosphotransferase, EC 2.7.1.11
   H(+) + D-fructofuranose 1,6-bisphosphate(4-) + ADP ⇌ ATP + beta-D-fructofuranose 6-phosphate(2-)  (intracellular)
   Genes: Alide2_1280 or Alide2_3442 or MetaCyc_GHU6_1292_MONOMER

20. D-Fructose-1,6-bisphosphate 1-phosphohydrolase, EC 3.1.3.11
   H2O + D-fructofuranose 1,6-bisphosphate(4-) ⇌ beta-D-fructofuranose 6-phosphate(2-) + phosphate  (intracellular)
   Genes: Alide2_3442 or Alide2_1280 or MetaCyc_GHU6_3486_MONOMER

21. alpha-D-Glucose 6-phosphate ketol-isomerase, EC 5.3.1.9
   beta-D-fructofuranose 6-phosphate(2-) ⇌ alpha-D-glucose 6-phosphate(2-)  (intracellular)
   Genes: Alide2_0773 or MetaCyc_GHU6_778_MONOMER

22. ADP:D-fructose-6-phosphate 1-phosphotransferase, EC 2.7.1.146
   H(+) + AMP + D-fructofuranose 1,6-bisphosphate(4-) ⇌ ADP + beta-D-fructofuranose 6-phosphate(2-)  (intracellular)
   Genes: Alide2_1280 or Alide2_3442

23. ATP:(R)-glycerate 2-phosphotransferase, EC 2.7.1.165, 2.7.1.31
   H(+) + 2-phospho-D-glycerate + ADP ⇌ D-glycerate + ATP  (intracellular)
   Genes: MetaCyc_GHU6_1358_MONOMER

Genes: Alide2_4499, MetaCyc_GHU6_4561_MONOMER, Alide2_1280, Alide2_3442, MetaCyc_GHU6_1292_MONOMER, MetaCyc_GHU6_3486_MONOMER, Alide2_0773, MetaCyc_GHU6_778_MONOMER, Alide2_3009, MetaCyc_GHU6_3043_MONOMER, Alide2_0945, Alide2_2725, Alide2_3373, MetaCyc_GHU6_951_MONOMER, MetaCyc_GHU6_2757_MONOMER, MetaCyc_GHU6_3413_MONOMER, Alide2_2562, Alide2_2563, Alide2_2569, Alide2_4510, MetaCyc_GHU6_2594_MONOMER, MetaCyc_GHU6_4572_MONOMER, Alide2_2409, MetaCyc_GHU6_2440_MONOMER, Alide2_4400, MetaCyc_GHU6_4457_MONOMER, Alide2_3010, MetaCyc_GHU6_3044_MONOMER, Alide2_3014, MetaCyc_GHU6_3048_MONOMER, Alide2_0298, Alide2_0772, MetaCyc_GHU6_777_MONOMER, Alide2_3272, MetaCyc_GHU6_2748_MONOMER, MetaCyc_GHU6_980_MONOMER, MetaCyc_GHU6_1358_MONOMER, MetaCyc_GHU6_4341_MONOMER

Subsystem: Pentose phosphate pathway